Cardiolipin Biosynthesis CL(10:0/11:0/a-15:0/i-15:0) (SMP0176189)

Organism: Homo sapiens
Category: Metabolic

Summary:
Cardiolipin (CL) is an important component of the inner mitochondrial membrane where it constitutes about 20% of the total lipid composition. It is essential for the optimal function of numerous enzymes that are involved in mitochondrial energy metabolism (Wikipedia). Cardiolipin biosynthesis occurs mainly in the mitochondria, but there also exists an alternative synthesis route for CDP-diacylglycerol that takes place in the endoplasmic reticulum. This second route may supplement this pathway. All membrane-localized enzymes are coloured dark green in the image. First, dihydroxyacetone phosphate (or glycerone phosphate) from glycolysis is used by the cytosolic enzyme glycerol-3-phosphate dehydrogenase [NAD(+)] to synthesize sn-glycerol 3-phosphate. Second, the mitochondrial outer membrane enzyme glycerol-3-phosphate acyltransferase esterifies an acyl-group to the sn-1 position of sn-glycerol 3-phosphate to form 1-acyl-sn-glycerol 3-phosphate (lysophosphatidic acid or LPA). Third, the enzyme 1-acyl-sn-glycerol-3-phosphate acyltransferase converts LPA into phosphatidic acid (PA or 1,2-diacyl-sn-glycerol 3-phosphate) by esterifying an acyl-group to the sn-2 position of the glycerol backbone. PA is then transferred to the inner mitochondrial membrane to continue cardiolipin synthesis. Fourth, magnesium-dependent phosphatidate cytidylyltransferase catalyzes the conversion of PA into CDP-diacylglycerol. Fifth, CDP-diacylglycerol--glycerol-3-phosphate 3-phosphatidyltransferase synthesizes phosphatidylglycerophosphate (PGP). Sixth, phosphatidylglycerophosphatase and protein-tyrosine phosphatase dephosphorylates PGP to form phosphatidylglycerol (PG). Last, cardiolipin synthase catalyzes the synthesis of cardiolipin by transferring a phosphatidyl group from a second CDP-diacylglycerol to PG. It requires a divalent metal cation cofactor.

Proteins:
Glycerol-3-phosphate dehydrogenase [NAD(+)], cytoplasmic (GPD1, P21695); 1-Acyl-sn-glycerol-3-phosphate acyltransferase epsilon (AGPAT5, Q9NUQ2); Phosphatidate cytidylyltransferase 2 (CDS2, O95674); CDP-diacylglycerol--glycerol-3-phosphate 3-phosphatidyltransferase, mitochondrial (PGS1, Q32NB8); Phosphatidylglycerophosphatase and protein-tyrosine phosphatase 1 (PTPMT1, Q8WUK0); Cardiolipin synthase (CRLS1, Q9UJA2); Glycerol-3-phosphate acyltransferase

Genes in the diagram:
GPAM

Metabolites:
CDP-DG(a-15:0/i-15:0); Coenzyme A; Cytidine monophosphate; Cytidine triphosphate; Decanoyl-CoA; Dihydroxyacetone phosphate; Glycerol 3-phosphate; Hydrogen Ion; LysoPA(10:0/0:0); NAD; NADH; PG(16:0/16:0); Phosphate; Pyrophosphate; Undecanoyl-CoA; Water

Reactions among these elements:
1. Dihydroxyacetone phosphate + NADH => Glycerol 3-phosphate + NAD; catalysed by Glycerol-3-phosphate dehydrogenase [NAD(+)], cytoplasmic (GPD1)
2. Decanoyl-CoA + Glycerol 3-phosphate => Coenzyme A + LysoPA(10:0/0:0); catalysed by Glycerol-3-phosphate acyltransferase (GPAM), glycerol-3-phosphate acyltransferase

References:
PMID 16678169, PMID 21173190, PMID 22409430, PMID 18238778, PMID 24549054, PMID 7772607, PMID 14702039, PMID 17974005